One subsystem of 1261059.4 (emmamglass/bacterialvaginosis_interactions), a genome-scale metabolic model of Gardnerella pickettii JCP7659: 12 reactions and 12 genes.
The model file names no subsystems; reactions are grouped by the subsystem or pathway that their identifiers have in BiGG, VMH, KEGG or MetaCyc, so a group may be only a fragment of its pathway.
Identifiers like gvh:HMPREF9231_1240 are KEGG genes, often of other species, which seem to stand in for this genome's matching genes.

1. ATP:L-homoserine O-phosphotransferase, EC 2.7.1.39
   L-Homoserine + ATP => O-Phospho-L-homoserine + ADP + H+  (cytosol)
   Genes: gvh:HMPREF9231_1240 or gvh:HMPREF9231_1047

2. O-Phospho-L-homoserine phospho-lyase (adding water), EC 4.2.3.1, 4.2.99.2
   H2O + O-Phospho-L-homoserine => L-Threonine + Phosphate  (cytosol)
   Genes: gvh:HMPREF9231_0704

3. L-O-Phosphoserine phosphohydrolase, EC 3.1.3.3
   phosphoserine + H2O => Phosphate + L-Serine  (cytosol)
   Genes: gvg:HMPREF0421_20795

4. L-Serine Ammonia-Lyase, EC 4.2.1.13, 4.3.1.17, 4.3.1.19
   L-Serine => NH3 + Pyruvate  (cytosol)
   Genes: gvg:HMPREF0421_20456

5. 5,10-Methylenetetrahydrofolate:glycine hydroxymethyltransferase, EC 2.1.2.1
   5-10-Methylenetetrahydrofolate + H2O + Glycine <=> L-Serine + Tetrahydrofolate  (cytosol)

6. L-Serine Hydro-Lyase [Adding 1-C-(Indol-3-Yl)Glycerol 3-Phosphate; L-Tryptophan And Glyceraldehyde-3-Phosphate-Forming], EC 4.2.1.20
   L-Serine + Indoleglycerol phosphate <=> L-Tryptophan + H2O + Glyceraldehyde3-phosphate  (cytosol)

7. Aspartate Kinase, EC 2.7.2.4
   ATP + L-Aspartate <=> 4-Phospho-L-aspartate + ADP  (cytosol)
   Genes: gvg:HMPREF0421_20042 or blo:BL0493

8. Aspartate-Semialdehyde Dehydrogenase, EC 1.2.1.11
   NADPH + H+ + 4-Phospho-L-aspartate <=> L-Aspartate4-semialdehyde + NADP + Phosphate  (cytosol)
   Genes: kci:CKCE_0405 or gvg:HMPREF0421_20040

9. Homoserine Dehydrogenase, EC 1.1.1.3
   NAD + L-Homoserine <=> NADH + H+ + L-Aspartate4-semialdehyde  (cytosol)
   Genes: gvh:HMPREF9231_1241

10. Homoserine Dehydrogenase, EC 1.1.1.3
   NADP + L-Homoserine <=> NADPH + H+ + L-Aspartate4-semialdehyde  (cytosol)
   Genes: gvh:HMPREF9231_1241

11. R09800, EC 3.5.4.44
   Ectoine + H2O <=> (2S)-2-acetamido-4-aminobutanoate  (cytosol)
   Genes: rsq:Rsph17025_3177

12. Creatine amidinohydrolase, EC 3.5.3.3
   Creatine + H2O => Urea + Sarcosine  (cytosol)
   Genes: bph:Bphy_6284

Genes: gvh:HMPREF9231_1240, gvh:HMPREF9231_1047, gvh:HMPREF9231_0704, gvg:HMPREF0421_20456, gvg:HMPREF0421_20795, gvg:HMPREF0421_20042, blo:BL0493, kci:CKCE_0405, gvg:HMPREF0421_20040, rsq:Rsph17025_3177, bph:Bphy_6284, gvh:HMPREF9231_1241

Subsystem: Glycine, serine and threonine metabolism